Glutathione metabolism in Anaerococcus prevotii DSM 20548
Subsystem of AGORA 1.03 Anaerococcus prevotii DSM 20548, a genome-scale metabolic model of Anaerococcus prevotii DSM 20548. It holds 3 reactions and 3 genes.

1. Alanyl Aminopeptidase (Cys-Gly) (AMPTASECG), EC 3.4.11.1, 3.4.11.2, 3.4.11.23
   L-cysteinylglycine + H2O → L-cysteine + Glycine  (cytosol)
   Genes: g.2043.peg.573 or g.2043.peg.1123

2. Gamma-Glutamylcysteine Synthetase (GLUCYS), EC 6.3.2.2
   ATP + L-cysteine + L-glutamate(1-) → ADP + gamma-L-Glutamyl-L-cysteine + H+ + phosphate  (cytosol)
   Genes: g.2043.peg.1217

3. Gamma-glutamyltransferase (GGTA)
   L-cysteinylglycine + L-glutamate(1-) → Reduced glutathione + H2O  (cytosol)
   Genes: unknown gene

Genes: g.2043.peg.573, g.2043.peg.1123, g.2043.peg.1217